One subsystem of Model Exported from COBRA Toolbox (hongzhonglu/yeast_GEM_multi_omics_analysis), a genome-scale metabolic model of Saccharomyces cerevisiae S288C: 190 reactions and 77 genes.

- ATP + H2O -> ADP + H+ + phosphate in the cytoplasm. ATPase, cytosolic, encoded by (PMP1 [YCR024C-A] and PMP2 [YEL017C-A] and PMA1 [YGL008C]) or (PMP1 [YCR024C-A] and PMP2 [YEL017C-A] and PMA2 [YPL036W]) or YND1 [YER005W].
- (R,R)-2,3-butanediol (s_0035) <-> (R,R)-2,3-butanediol (s_0036) in the cytoplasm. (R,R)-butanediol transport, no gene assigned.
- 2-methylbutyl acetate (s_0172) -> 2-methylbutyl acetate (s_0173) in the cytoplasm. 2-methylbutyl transport, no gene assigned.
- 5-formyltetrahydrofolic acid (s_0320) <-> 5-formyltetrahydrofolic acid (s_0319) in the cytoplasm. 5-formyltetrahydrofolic acid transport, no gene assigned.
- ethyl acetate (s_0685) -> ethyl acetate (s_0686) in the cytoplasm. acetic ester transport, no gene assigned.
- adenine (s_0384) + H+ (s_0796) -> adenine (s_0383) + H+ (s_0794) in the cytoplasm. adenine transport, encoded by FCY2 [YER056C] or FCY21 [YER060W] or FCY22 [YER060W-A].
- ammonium (s_0420) <-> ammonium (s_0419) in the cytoplasm. ammonia transport, encoded by ATO3 [YDR384C] or MEP1 [YGR121C] or MEP2 [YNL142W] or MEP3 [YPR138C].
- cytosine (s_0546) + H+ (s_0796) -> cytosine (s_0545) + H+ (s_0794) in the cytoplasm. cytosine transport, encoded by FCY2 [YER056C] or FCY21 [YER060W] or FCY22 [YER060W-A] or TPN1 [YGL186C].
- folate (s_0720) <-> folate (s_0719) in the cytoplasm. folic acid transport, no gene assigned.
- D-glucose (s_0565) -> D-glucose (s_0563) in the cytoplasm. glucose transport, encoded by HXT15 [YDL245C] or MPH2 [YDL247W] or HXT7 [YDR342C] or HXT6 [YDR343C] or HXT3 [YDR345C] or STL1 [YDR536W] or HXT13 [YEL069C] or HXT10 [YFL011W] or HXT4 [YHR092C] or HXT1 [YHR094C] or HXT5 [YHR096C] or HXT8 [YJL214W] or HXT9 [YJL219W] or HXT16 [YJR158W] or MPH3 [YJR160C] or GAL2 [YLR081W] or HXT2 [YMR011W] or HXT17 [YNR072W] or HXT11 [YOL156W] or CIN10 [YDR387C].
- glycerol (s_0766) + H+ (s_0796) -> glycerol (s_0765) + H+ (s_0794) in the cytoplasm. glycerol transport, encoded by STL1 [YDR536W] or GUP1 [YGL084C] or GUP2 [YPL189W].
- H+ (s_0796) + L-glycine (s_1004) <-> H+ (s_0794) + L-glycine (s_1003) in the cytoplasm. glycine transport, encoded by AGP1 [YCL025C] or GAP1 [YKR039W] or TAT2 [YOL020W] or PUT4 [YOR348C] or DIP5 [YPL265W].
- guanine (s_0788) + H+ (s_0796) <-> guanine (s_0787) + H+ (s_0794) in the cytoplasm. guanine transport, encoded by FCY2 [YER056C] or FCY21 [YER060W] or FCY22 [YER060W-A].
- H+ (s_0796) + myo-inositol (s_1154) -> H+ (s_0794) + myo-inositol (s_1153) in the cytoplasm. inositol transport, encoded by ITR1 [YDR497C] or ITR2 [YOL103W].
- iron(2+) (s_0925) -> iron(2+) (s_0924) in the cytoplasm. iron (II) transport, encoded by FET4 [YMR319C] or FET3 [YMR058W].
- isoamyl acetate (s_0927) -> isoamyl acetate (s_0928) in the cytoplasm. isoamyl acetate transport, no gene assigned.
- isobutyl acetate (s_0935) -> isobutyl acetate (s_0936) in the cytoplasm. isobutyl acetate transport, no gene assigned.
- H+ (s_0796) + L-cysteine (s_0982) <-> H+ (s_0794) + L-cysteine (s_0981) in the cytoplasm. L-cystine transport, encoded by BAP2 [YBR068C] or TAT1 [YBR069C] or AGP1 [YCL025C] or BAP3 [YDR046C] or GNP1 [YDR508C] or GAP1 [YKR039W] or TAT2 [YOL020W].
- H+ (s_0796) + L-histidine (s_1007) <-> H+ (s_0794) + L-histidine (s_1006) in the cytoplasm. L-histidine transport, encoded by TAT1 [YBR069C] or HIP1 [YGR191W] or GAP1 [YKR039W].
- H+ (s_0796) + L-isoleucine (s_1017) <-> H+ (s_0794) + L-isoleucine (s_1016) in the cytoplasm. L-isoleucine transport, encoded by BAP2 [YBR068C] or TAT1 [YBR069C] or AGP1 [YCL025C] or BAP3 [YDR046C] or GAP1 [YKR039W].
- H+ (s_0796) + L-leucine (s_1022) <-> H+ (s_0794) + L-leucine (s_1021) in the cytoplasm. L-leucine transport, encoded by BAP2 [YBR068C] or TAT1 [YBR069C] or AGP1 [YCL025C] or BAP3 [YDR046C] or GNP1 [YDR508C] or GAP1 [YKR039W].
- H+ (s_0796) + L-lysine (s_1026) <-> H+ (s_0794) + L-lysine (s_1025) in the cytoplasm. L-lysine transport, encoded by GAP1 [YKR039W] or LYP1 [YNL268W].
- H+ (s_0796) + L-phenylalanine (s_1033) <-> H+ (s_0794) + L-phenylalanine (s_1032) in the cytoplasm. L-phenylalanine transport, encoded by BAP2 [YBR068C] or AGP1 [YCL025C] or BAP3 [YDR046C] or GAP1 [YKR039W] or TAT2 [YOL020W].
- H+ (s_0796) + L-tryptophan (s_1049) <-> H+ (s_0794) + L-tryptophan (s_1048) in the cytoplasm. L-tryptophan transport, encoded by BAP2 [YBR068C] or TAT1 [YBR069C] or BAP3 [YDR046C] or GAP1 [YKR039W] or TAT2 [YOL020W].
- H+ (s_0796) + L-tyrosine (s_1052) <-> H+ (s_0794) + L-tyrosine (s_1051) in the cytoplasm. L-tyrosine transport, encoded by BAP2 [YBR068C] or TAT1 [YBR069C] or AGP1 [YCL025C] or BAP3 [YDR046C] or GAP1 [YKR039W] or TAT2 [YOL020W].
- H+ (s_0796) + L-valine (s_1057) <-> H+ (s_0794) + L-valine (s_1056) in the cytoplasm. L-valine transport, encoded by BAP2 [YBR068C] or TAT1 [YBR069C] or AGP1 [YCL025C] or BAP3 [YDR046C] or GAP1 [YKR039W].
- phenethyl acetate (s_1316) -> phenethyl acetate (s_1317) in the cytoplasm. phenethyl acetate transport, no gene assigned.
- H+ (s_0796) + phosphate (s_1324) <-> H+ (s_0794) + phosphate (s_1322) in the cytoplasm. phosphate transport, encoded by PHO89 [YBR296C] or PHO87 [YCR037C] or PHO90 [YJL198W] or PHO84 [YML123C] or PHO91 [YNR013C].
- H+ (s_0796) + potassium (s_1374) <-> H+ (s_0794) + potassium (s_1373) in the cytoplasm. potassium transport, encoded by NHX1 [YDR456W] or TRK1 [YJL129C].
- H+ (s_0794) + putrescine (s_1390) <-> H+ (s_0796) + putrescine (s_1389) in the cytoplasm. putrescine transport, encoded by TPO1 [YLL028W] or TPO4 [YOR273C].
- H+ (s_0796) + sodium (s_1437) <-> H+ (s_0794) + sodium (s_1438) in the cytoplasm. sodium proton antiporter, encoded by NHX1 [YDR456W] or NHA1 [YLR138W].
- H+ (s_0794) + spermidine (s_1440) <-> H+ (s_0796) + spermidine (s_1439) in the cytoplasm. spermidine transport, encoded by AGP2 [YBR132C] or DUR3 [YHL016C] or GAP1 [YKR039W] or TPO1 [YLL028W] or TPO4 [YOR273C] or SAM3 [YPL274W].
- H+ (s_0794) + spermine (s_1443) <-> H+ (s_0796) + spermine (s_1442) in the cytoplasm. spermine transport, encoded by TPO2 [YGR138C] or TPO1 [YLL028W] or TPO4 [YOR273C] or TPO3 [YPR156C].
- sulphate (s_1468) -> sulphate (s_1467) in the cytoplasm. sulfate uniport, encoded by SUL1 [YBR294W] or SUL2 [YLR092W].
- taurine (s_1471) <-> taurine (s_1472) in the cytoplasm. taurine transport, no gene assigned.
- H2O (s_0805) <-> H2O (s_0803) in the cytoplasm. water diffusion, encoded by AQY2 [YLL052C] or AQY1 [YPR192W].
- 2-isopropylmalate (s_0162) <-> 2-isopropylmalate (s_0163) in the cytoplasm. 2-isopropylmalate transport, no gene assigned.
- 2-methylbutanol (s_0169) <-> 2-methylbutanol (s_0170) in the cytoplasm. 2-methyl-1-butanol transport, no gene assigned.
- 2-methylbutanal (s_0166) <-> 2-methylbutanal (s_0167) in the cytoplasm. 2-methylbutanal transport, no gene assigned.
- isobutyraldehyde (s_0937) <-> isobutyraldehyde (s_0938) in the cytoplasm. 2-methylpropanal transport, no gene assigned.
- 2-phenylethanol (s_0186) <-> 2-phenylethanol (s_0185) in the cytoplasm. 2-phenylethanol transport, no gene assigned.
- (S)-3-methyl-2-oxopentanoate (s_0058) <-> (S)-3-methyl-2-oxopentanoate (s_0056) in the cytoplasm. 3-methyl-oxopentanoate trasport, no gene assigned.
- 3-methylbutanal (s_0234) <-> 3-methylbutanal (s_0235) in the cytoplasm. 3-methylbutanal transport, no gene assigned. MetaNetX ID curated (PR #220)
- 4-aminobenzoate (s_0271) <-> 4-aminobenzoate (s_0272) in the cytoplasm. 4-aminobenzoate transport, no gene assigned.
- 7,8-diaminononanoate (s_0342) <-> 7,8-diaminononanoate (s_0341) in the cytoplasm. 7,8-diaminononanoate transport, no gene assigned.
- acetaldehyde (s_0360) <-> acetaldehyde (s_0359) in the cytoplasm. acetaldehyde transport, no gene assigned.
- citrate (s_0523) <-> citrate (s_0522) in the cytoplasm. citrate transport, no gene assigned.
- CO2 (s_0456) <-> CO2 (s_0458) in the cytoplasm. CO2 transport, no gene assigned.
- alpha-D-glucosamine 6-phosphate (s_0413) <-> alpha-D-glucosamine 6-phosphate (s_0412) in the cytoplasm. D-glucosamine 6-phosphate uniport, no gene assigned.
- 2'-deoxyadenosine (s_0133) -> 2'-deoxyadenosine (s_0132) in the cytoplasm. deoxyadenosine transport, no gene assigned.
- deoxycytidine (s_0611) -> deoxycytidine (s_0610) in the cytoplasm. deoxycytidine transport, no gene assigned.
- 2'-deoxyguanosine (s_0135) -> 2'-deoxyguanosine (s_0134) in the cytoplasm. deoxyguanosine transport, no gene assigned.
- 2'-deoxyinosine (s_0137) -> 2'-deoxyinosine (s_0136) in the cytoplasm. deoxyinosine transport, no gene assigned.
- dTTP (s_0651) <-> dTTP (s_0650) in the cytoplasm. dTTP uniport, no gene assigned.
- ethanol (s_0680) <-> ethanol (s_0681) in the cytoplasm. ethanol transport, no gene assigned.
- myristate (s_1163) <-> myristate (s_1161) in the cytoplasm. myristate (n-C14:0) transport, no gene assigned.
- fumarate (s_0726) <-> fumarate (s_0725) in the cytoplasm. formate transport, no gene assigned.
- glycolaldehyde (s_0776) <-> glycolaldehyde (s_0775) in the cytoplasm. glycoaldehyde transport, no gene assigned.
- guanosine (s_0791) -> guanosine (s_0790) in the cytoplasm. guanosine transport, no gene assigned.
- H+ (s_0796) -> H+ (s_0794) in the cytoplasm. H+ diffusion, no gene assigned.
- palmitate (s_1288) <-> palmitate (s_1286) in the cytoplasm. hexadecanoate (n-C16:0) transport, encoded by FAT1 [YBR041W].
- palmitoleate (s_1295) <-> palmitoleate (s_1293) in the cytoplasm. hexadecenoate (n-C16:1) transport, encoded by FAT1 [YBR041W].
- hypoxanthine (s_0844) <-> hypoxanthine (s_0843) in the cytoplasm. hypoxanthine transport, no gene assigned.
- indol-3-ylacetaldehyde (s_0850) <-> indol-3-ylacetaldehyde (s_0851) in the cytoplasm. indole-3-acetaldehyde transport, no gene assigned.
- inosine (s_0857) -> inosine (s_0856) in the cytoplasm. inosine transport, no gene assigned.
- isoamylol (s_0929) <-> isoamylol (s_0930) in the cytoplasm. isoamyl alcohol transport, no gene assigned.
- isobutanol (s_0932) <-> isobutanol (s_0933) in the cytoplasm. isobutyl alcohol transport, no gene assigned.
- L-arabinitol (s_0962) <-> L-arabinitol (s_0961) in the cytoplasm. L-arabinitol transport, no gene assigned.
- L-homoserine (s_1015) <-> L-homoserine (s_1014) in the cytoplasm. L-homoserine transport, no gene assigned.
- (S)-malate (s_0067) <-> (S)-malate (s_0066) in the cytoplasm. L-malate transport, no gene assigned.
- (S)-malate (s_0067) + 2-oxoglutarate (s_0180) <-> (S)-malate (s_0066) + 2-oxoglutarate (s_0181) in the cytoplasm. alpha-ketoglutarate/malate transporter, no gene assigned.
- 2-oxoglutarate (s_0181) <-> 2-oxoglutarate (s_0180) in the cytoplasm. 2-oxoglutarate transport, no gene assigned.
- NMN (s_1225) -> NMN (s_1224) in the cytoplasm. NMN transport, no gene assigned.
- oxygen (s_1277) <-> oxygen (s_1275) in the cytoplasm. O2 transport, no gene assigned.
- stearate (s_1450) <-> stearate (s_1449) in the cytoplasm. octadecanoate (n-C18:0) transport, encoded by FAT1 [YBR041W].
- oxaloacetate (s_1271) <-> oxaloacetate (s_1272) in the cytoplasm. oxaloacetate transport, no gene assigned.
- adenosine 3',5'-bismonophosphate (s_0391) <-> adenosine 3',5'-bismonophosphate (s_0390) in the cytoplasm. PAP uniport, no gene assigned.
- phenylacetaldehyde (s_1318) <-> phenylacetaldehyde (s_1319) in the cytoplasm. phenylacetaldehyde transport, no gene assigned.
- succinate (s_1459) <-> succinate (s_1458) in the cytoplasm. succinate transport, no gene assigned.
- thymidine (s_1494) <-> thymidine (s_1493) in the cytoplasm. thymidine transport, no gene assigned.
- tryptophol (s_1529) <-> tryptophol (s_1530) in the cytoplasm. tryptophol transport, no gene assigned.
- 9H-xanthine (s_0358) <-> 9H-xanthine (s_0357) in the cytoplasm. xanthine transport, no gene assigned.
- xanthosine (s_1564) -> xanthosine (s_1563) in the cytoplasm. xanthosine transport, no gene assigned.
- 14-demethyllanosterol (s_2766) <-> 14-demethyllanosterol (s_0122) in the cytoplasm. 14-demethyllanosterol transport, no gene assigned.
- ergosta-5,7,22,24(28)-tetraen-3beta-ol (s_2768) <-> ergosta-5,7,22,24(28)-tetraen-3beta-ol (s_0662) in the cytoplasm. ergosta-5,7,22,24(28)-tetraen-3beta-ol transport, no gene assigned.
- octanoate (s_1250) <-> octanoate (s_1248) in the cytoplasm. octanoate (n-C8:0) transport, no gene assigned.
- decanoate (s_0597) <-> decanoate (s_0595) in the cytoplasm. decanoate (n-C10:0) transport, no gene assigned.
- laurate (s_1067) <-> laurate (s_1065) in the cytoplasm. laurate (n-C12:0) transport, encoded by FAT1 [YBR041W].
- oleate (s_2826) <-> oleate (s_1260) in the cytoplasm. octadecenoate (n-C18:1) transport, encoded by FAT1 [YBR041W].
- glycerol 2-phosphate(2-) (s_4063) <-> glycerol 2-phosphate(2-) (s_4062) in the cytoplasm. glycerol 2-phosphate(2-) transport, no gene assigned.
- H+ (s_0796) + O-phospho-L-threonine (s_4065) <-> H+ (s_0794) + O-phospho-L-threonine (s_4064) in the cytoplasm. L-Threonine phosphate transport in via proton symport, no gene assigned.
- H+ (s_0796) + guanosine 2'-monophosphate (s_4067) <-> H+ (s_0794) + guanosine 2'-monophosphate (s_4066) in the cytoplasm. Guanosine transport via proton symport, no gene assigned. added after the Biolog update (PR #149); guanosine 2'-monophosphate_P Source
- H+ (s_0796) + 3'-GMP (s_4069) <-> H+ (s_0794) + 3'-GMP (s_4068) in the cytoplasm. Guanosine transport via proton symport(for 3'-GMP), no gene assigned. added after the Biolog update (PR #149); 3'-GMP_P Source
- H+ (s_0796) + 2-phosphoglycolate (s_4070) <-> H+ (s_0794) + 2-phosphoglycolate (s_4071) in the cytoplasm. 2-Phosphoglycolate transport in/out via proton symport, no gene assigned.
- cysteamine S-phosphate (s_4075) <-> cysteamine S-phosphate (s_4072) in the cytoplasm. cysteamine S-phosphate transport via proton symport, no gene assigned. added after the Biolog update (PR #149); cysteamine S-phosphate_P Source
- H+ (s_0796) + 2-aminobutanoate (s_4080) <-> H+ (s_0794) + 2-aminobutanoate (s_4079) in the cytoplasm. 2-aminobutyrate transport, no gene assigned. added after the Biolog update (PR #149); 2-aminobutanoate_N Source
- H+ (s_0796) + uridine 2'-phosphate (s_4082) <-> H+ (s_0794) + uridine 2'-phosphate (s_4081) in the cytoplasm. Uridine 2'-phosphate transport in via proton symport, no gene assigned.
- H+ (s_0796) + 3'-UMP (s_4084) <-> H+ (s_0794) + 3'-UMP (s_4083) in the cytoplasm. 3'-UMP transport in via proton symport, no gene assigned.
- H+ (s_0796) + Gly-Met (s_4085) <-> H+ (s_0794) + Gly-Met (s_4086) in the cytoplasm. Gly-Met transport via proton symport, encoded by DAL5 [YJR152W] or PTR2 [YKR093W].
- H+ (s_0796) + N-phosphocreatine (s_4090) <-> H+ (s_0794) + N-phosphocreatine (s_4088) in the cytoplasm. N-phosphocreatine transport, no gene assigned. added after the Biolog update (PR #149); N-phosphocreatine_P Source
- H+ (s_0796) + creatinine (s_4091) <-> H+ (s_0794) + creatinine (s_4089) in the cytoplasm. creatinine transport, no gene assigned. added after the Biolog update (PR #149); N-phosphocreatine_P Source
- H+ (s_0796) + N(omega)-phospho-L-arginine (s_4093) <-> H+ (s_0794) + N(omega)-phospho-L-arginine (s_4092) in the cytoplasm. L-arginine phosphate transport in/out via proton symport, no gene assigned.
- H+ (s_0796) + triphosphate (s_4099) <-> H+ (s_0794) + triphosphate (s_4098) in the cytoplasm. Tripolyphosphate transport in via proton symport, no gene assigned.
- H+ (s_0796) + cytidine 2'-phosphate (s_4101) <-> H+ (s_0794) + cytidine 2'-phosphate (s_4100) in the cytoplasm. Cytidine- 2'- Monophosphate transport in via proton symport, no gene assigned.
- H+ (s_0796) + 2',3'-cyclic UMP (s_4103) <-> H+ (s_0794) + 2',3'-cyclic UMP (s_4102) in the cytoplasm. 2',3'-Cyclic UMP transport in via proton symport, no gene assigned.
- H+ (s_0796) + 3-sulfino-L-alanine (s_4105) <-> H+ (s_0794) + 3-sulfino-L-alanine (s_4104) in the cytoplasm. 3-Sulfino-L-alanine transport via proton antiport, no gene assigned.
- 3'-AMP (s_4107) <-> 3'-AMP (s_4106) in the cytoplasm. 3AMP transport via diffusion (extracellular to periplasm), no gene assigned.
- H+ (s_0796) + 6-O-alpha-D-glucopyranosyl-D-fructofuranose (s_4109) <-> H+ (s_0794) + 6-O-alpha-D-glucopyranosyl-D-fructofuranose (s_4108) in the cytoplasm. Palatinose transport in via proton symport, no gene assigned.
- H+ (s_0796) + N-acetyl-L-cysteine (s_4111) <-> H+ (s_0794) + N-acetyl-L-cysteine (s_4110) in the cytoplasm. Acetylcysteine transport via proton symport, no gene assigned.
- tetrathionate (s_4114) <-> tetrathionate (s_4112) in the cytoplasm. etrathionate transport via diffusion, no gene assigned.
- H+ (s_0796) + 5-dehydro-D-gluconate (s_4118) <-> H+ (s_0794) + 5-dehydro-D-gluconate (s_4117) in the cytoplasm. 5-Dehydro-D-gluconate transport via proton symport, no gene assigned.
- H+ (s_0796) + Ala-Asp (s_4119) <-> H+ (s_0794) + Ala-Asp (s_4120) in the cytoplasm. ala-L-asp-L transport via proton symport, encoded by DAL5 [YJR152W] or PTR2 [YKR093W].
- H+ (s_0796) + 2',3'-cyclic CMP (s_4127) <-> H+ (s_0794) + 2',3'-cyclic CMP (s_4126) in the cytoplasm. 2',3'-Cyclic CMP transport in via proton symport, no gene assigned.
- methanol (s_4123) -> methanol (s_4124) in the cytoplasm. Methanol diffusion, no gene assigned.
- H+ (s_0796) + methyl alpha-D-glucopyranoside (s_4125) <-> H+ (s_0794) + methyl alpha-D-glucopyranoside (s_4122) in the cytoplasm. alpha-Methyl-D-glucoside transport via proton symport, no gene assigned.
- H+ (s_0796) + Ala-Gln (s_4034) <-> H+ (s_0794) + Ala-Gln (s_4035) in the cytoplasm. Ala-Gln transport via proton symport, encoded by DAL5 [YJR152W] or PTR2 [YKR093W].
- H+ (s_0796) + Ala-Thr (s_4040) <-> H+ (s_0794) + Ala-Thr (s_4041) in the cytoplasm. Ala-Thr transport via proton symport (extracellular to cytosol), encoded by DAL5 [YJR152W] or PTR2 [YKR093W]. added after the Biolog update (PR #149); Ala-Thr_N Source
- H+ (s_0796) + Gly-Asn (s_4053) <-> H+ (s_0794) + Gly-Asn (s_4054) in the cytoplasm. Gly-Asn transport via proton symport (extracellular to cytosol), encoded by DAL5 [YJR152W] or PTR2 [YKR093W]. added after the Biolog update (PR #149); Gly-Asn_N Source
- glycerol 1-phosphate (s_4049) <-> glycerol 1-phosphate (s_4048) in the cytoplasm. glycerol 1-phosphate transport, no gene assigned. added after the Biolog update (PR #149); glycerol 1-phosphate_P Source
- H+ (s_0796) + O-phosphonatooxy-D-serine(2-) (s_4078) <-> H+ (s_0794) + O-phosphonatooxy-D-serine(2-) (s_4077) in the cytoplasm. D-O-Phosphoserine transport in/out via proton symport, no gene assigned.
- H+ (s_0796) + Ala-Glu (s_4037) <-> H+ (s_0794) + Ala-Glu (s_4038) in the cytoplasm. L-alanyl-L-glutamate transport in via proton symport, encoded by DAL5 [YJR152W] or PTR2 [YKR093W].
- H+ (s_0796) + L-cysteate (s_4139) <-> H+ (s_0794) + L-cysteate (s_4138) in the cytoplasm. L-Cysteate transport via proton symport, no gene assigned.
- H+ (s_0796) + 2-hydroxyethane-1-sulfonate (s_4116) <-> H+ (s_0794) + 2-hydroxyethane-1-sulfonate (s_4115) in the cytoplasm. 2-Hydroxyethanesulfonate transport via proton symport, no gene assigned.
- H+ (s_0796) + 3-oxalomalate(3-) (s_4137) <-> H+ (s_0794) + 3-oxalomalate(3-) (s_4136) in the cytoplasm. 3-Oxalomalate transport via proton symport, no gene assigned.
- H+ (s_0796) + Gly-Gln (s_4056) <-> H+ (s_0794) + Gly-Gln (s_4057) in the cytoplasm. Gly-Gln transport via proton symport, encoded by DAL5 [YJR152W] or PTR2 [YKR093W].
- H+ (s_0796) + N(alpha)-acetyl-L-methionine (s_4135) <-> H+ (s_0794) + N(alpha)-acetyl-L-methionine (s_4134) in the cytoplasm. N-Acetylmethionine transport via proton symport, no gene assigned.
- H+ (s_0796) + O(4)-phospho-L-tyrosine (s_4097) <-> H+ (s_0794) + O(4)-phospho-L-tyrosine (s_4096) in the cytoplasm. Phosphotyrosine transport via proton symport, no gene assigned.
- H+ (s_0796) + Ala-His (s_4050) <-> H+ (s_0794) + Ala-His (s_4051) in the cytoplasm. Ala-His transport via proton symport, encoded by DAL5 [YJR152W] or PTR2 [YKR093W].
- thymidine 3'-monophosphate (s_4045) <-> thymidine 3'-monophosphate (s_4044) in the cytoplasm. thymidine 3-monophosphate transport, no gene assigned. added after the Biolog update (PR #149); thymidine 3'-monophosphate_P Source
- thymidine 5'-monophosphate (s_4047) <-> thymidine 5'-monophosphate (s_4046) in the cytoplasm. thymidine 5-monophosphate transport, no gene assigned. added after the Biolog update (PR #149); thymidine 5'-monophosphate_P Source
- H+ (s_0796) + Gly-Glu (s_4059) <-> H+ (s_0794) + Gly-Glu (s_4060) in the cytoplasm. Gly-Glu transport via proton symport (extracellular to cytosol), encoded by DAL5 [YJR152W] or PTR2 [YKR093W]. added after the Biolog update (PR #149); Gly-Glu_N Source
- 2',3'-cyclic GMP (s_4095) <-> 2',3'-cyclic GMP (s_4094) in the cytoplasm. 23cGMP transport via diffusion (extracellular to periplasm), no gene assigned.
- H+ (s_0796) + 2-phospho-D-glyceric acid (s_4141) <-> 2-phospho-D-glyceric acid (s_0188) + H+ (s_0794) in the cytoplasm. D-Glycerate 2-phosphate transport in/out via proton symport, no gene assigned.
- H+ (s_0796) + 3-phosphonato-D-glycerate(3-) (s_4142) <-> 3-phosphonato-D-glycerate(3-) (s_0260) + H+ (s_0794) in the cytoplasm. 3-Phospho-D-glycerate transport in/out via proton symport, no gene assigned.
- D-glucose 1-phosphate (s_4145) <-> D-glucose 1-phosphate (s_0567) in the cytoplasm. D-glucose 1-phosphate transport via diffusion, no gene assigned.
- carbamoyl phosphate (s_4146) <-> carbamoyl phosphate (s_0455) in the cytoplasm. carbamoyl phosphate nuclear transport via diffusion, no gene assigned.
- H+ (s_0796) + Met-Ala (s_4143) <-> H+ (s_0794) + Met-Ala (s_4144) in the cytoplasm. Met-Ala transport via proton symport (extracellular to cytosol), encoded by DAL5 [YJR152W] or PTR2 [YKR093W]. added after the Biolog update (PR #149); Met-Ala_N Source
- H+ (s_0796) + 3-phospho-serine (s_4147) <-> 3-phospho-serine (s_0259) + H+ (s_0794) in the cytoplasm. O-Phospho-L-serine transport in via proton symport, no gene assigned.
- H+ (s_0796) + GMP (s_4148) <-> GMP (s_0782) + H+ (s_0794) in the cytoplasm. GMP transport via proton symport, no gene assigned.
- myo-inositol hexakisphosphate (s_4149) <-> myo-inositol hexakisphosphate (s_1158) in the cytoplasm. myo-inositol phosphate transport via diffusion (extracellular to periplasm), no gene assigned.
- D-glucose 6-phosphate (s_4150) <-> D-glucose 6-phosphate (s_0568) in the cytoplasm. D-glucose 6-phosphate transport, no gene assigned.
- UMP (s_4151) <-> UMP (s_1545) in the cytoplasm. UMP transport, no gene assigned.
- H+ (s_0796) + phosphoenolpyruvate (s_4152) <-> H+ (s_0794) + phosphoenolpyruvate (s_1360) in the cytoplasm. Phosphoenolpyruvate transport in via proton symport, no gene assigned.
- D-mannose 6-phosphate (s_4153) <-> D-mannose 6-phosphate (s_0574) in the cytoplasm. Mannose 6-phosphate transport via diffusion (extracellular to periplasm), no gene assigned.
- H+ (s_0796) + 6-phospho-D-gluconate (s_4155) <-> 6-phospho-D-gluconate (s_0340) + H+ (s_0794) in the cytoplasm. 6-Phospho-D-gluconate transport in/out via proton symport, no gene assigned.
- H+ (s_0796) + D-mannose 1-phosphate (s_4156) <-> D-mannose 1-phosphate (s_0573) + H+ (s_0794) in the cytoplasm. MAN1P transport in/out via proton symport, no gene assigned.
- 2 H+ (s_0796) + diphosphate (s_4157) <-> diphosphate (s_0633) + 2 H+ (s_0794) in the cytoplasm. Pyrophosphate transport in via proton symport, no gene assigned.
- choline phosphate (s_4158) <-> choline phosphate (s_0514) in the cytoplasm. Choline phosphate intracellular transport, no gene assigned. added after the Biolog update (PR #149); choline phosphate_P Source
- thiosulfate (s_4159) <-> thiosulfate (s_4113) in the cytoplasm. thiosulfate transport, no gene assigned.
- H+ (s_0796) + AMP (s_4160) <-> AMP (s_0423) + H+ (s_0794) in the cytoplasm. AMP transport in/out via proton symport, no gene assigned.
- 2',3'-cyclic AMP (s_4161) <-> 2',3'-cyclic AMP (s_0131) in the cytoplasm. 23cAMP transport via diffusion (extracellular to periplasm), no gene assigned.
- H+ (s_0796) + adenosine 2'-phosphate (s_4162) <-> adenosine 2'-phosphate (s_0389) + H+ (s_0794) in the cytoplasm. Adenosine- 2'-Monophosphate transport in via proton symport, no gene assigned.
- H+ (s_0796) + CMP (s_4163) <-> CMP (s_0526) + H+ (s_0794) in the cytoplasm. CMP transport in/out via proton symport, no gene assigned.
- D-Glucosamine (s_4164) <-> D-Glucosamine (s_3953) in the cytoplasm. D-glucosamine transport via diffusion (extracellular to periplasm), no gene assigned.
- glycerone (s_4167) <-> glycerone (s_0771) in the cytoplasm. Dihydroxyacetone transport via facilitated diffusion, no gene assigned.
- H+ (s_0796) + Ala-Leu (s_4168) <-> H+ (s_0794) + Ala-Leu (s_4169) in the cytoplasm. Ala-Leu transport via proton symport (extracellular to cytosol), encoded by DAL5 [YJR152W] or PTR2 [YKR093W]. added after the Biolog update (PR #149); Ala-Leu_N Source
- H+ (s_0796) + Ala-Gly (s_4170) <-> H+ (s_0794) + Ala-Gly (s_4171) in the cytoplasm. L-alanylglycine transport via proton antiport, encoded by DAL5 [YJR152W] or PTR2 [YKR093W].
- N-acetyl-L-glutamate (s_4172) <-> N-acetyl-L-glutamate (s_4173) in the cytoplasm. N-acetyl-L-glutamate transport, no gene assigned. added after the Biolog update (PR #149); N-acetyl-L-glutamate_N Source
- H+ (s_0796) + lipoamide (s_4174) <-> H+ (s_0794) + lipoamide (s_4175) in the cytoplasm. Lipoamide transport via proton symport, no gene assigned.
- L-Methionine S-oxide (s_4176) <-> L-Methionine S-oxide (s_3837) in the cytoplasm. L-methionine S-oxide transport via diffusion (extracellular), no gene assigned.
- H+ (s_0796) + cysteamine (s_4074) <-> H+ (s_0794) + cysteamine (s_4073) in the cytoplasm. Cysteamine transport via proton antiport, no gene assigned.
- H+ (s_0796) + Ca(2+) (s_4199) <-> H+ (s_0794) + Ca(2+) (s_3880) in the cytoplasm. Ca(2+) transport, encoded by SMF1 [YOL122C]. added for BiomassUpdate (PR #174)
- chloride (s_4200) <-> chloride (s_3778) in the cytoplasm. chloride transport, encoded by BOR1 [YNL275W]. added for BiomassUpdate (PR #174)
- H+ (s_0796) + Cu2(+) (s_4201) <-> H+ (s_0794) + Cu2(+) (s_4019) in the cytoplasm. Cu2(+) transport, encoded by SMF1 [YOL122C]. added for BiomassUpdate (PR #174)
- H+ (s_0796) + Mn(2+) (s_4202) <-> H+ (s_0794) + Mn(2+) (s_3801) in the cytoplasm. Mn(2+) transport, encoded by ALR1 [YOL130W]. added for BiomassUpdate (PR #174)
- H+ (s_0796) + Zn(2+) (s_4203) <-> H+ (s_0794) + Zn(2+) (s_3822) in the cytoplasm. Zn(2+) transport, encoded by ZRT1 [YGL255W] or ZRT2 [YLR130C]. added for BiomassUpdate (PR #174)
- H+ (s_0796) + Mg(2+) (s_4204) <-> H+ (s_0794) + Mg(2+) (s_4013) in the cytoplasm. Mg(2+) transport, encoded by HIP1 [YGR191W] or ALR1 [YOL130W]. added for BiomassUpdate (PR #174)
- ethyl hexanoate (s_4221) <-> ethyl hexanoate (s_4226) in the cytoplasm. ethyl hexanoate transport, no gene assigned. added for FA ester pathways (PR #190)
- ethyl octanoate (s_4222) <-> ethyl octanoate (s_4227) in the cytoplasm. ethyl octanoate transport, no gene assigned. added for FA ester pathways (PR #190)
- ethyl butanoate (s_4223) <-> ethyl butanoate (s_4228) in the cytoplasm. ethyl butanoate transport, no gene assigned. added for FA ester pathways (PR #190)
- hexyl acetate (s_4224) -> hexyl acetate (s_4229) in the cytoplasm. hexyl acetate transport, no gene assigned. added for FA ester pathways (PR #190)
- ethyl decanoate (s_4225) -> ethyl decanoate (s_4230) in the cytoplasm. ethyl decanoate transport, no gene assigned. added for FA ester pathways (PR #190)
- propanal (s_4232) <-> propanal (s_4236) in the cytoplasm. propanal transport, cytosol, no gene assigned. added for FA ester pathways (PR #190)
- propanol (s_4233) <-> propanol (s_4237) in the cytoplasm. 1-propyl alcohol transport, cytosol, no gene assigned. added for FA ester pathways (PR #190)
- methional (s_4238) <-> methional (s_4242) in the cytoplasm. methional transport, cytosol, no gene assigned. added for FA ester pathways (PR #190)
- methionol (s_4239) <-> methionol (s_4243) in the cytoplasm. methionol transport, cytosol, no gene assigned. added for FA ester pathways (PR #190)
- (4-hydroxyphenyl)acetaldehyde (s_4244) <-> (4-hydroxyphenyl)acetaldehyde (s_4248) in the cytoplasm. (4-hydroxyphenyl)acetaldehyde transport, cytosol, no gene assigned. added for FA ester pathways (PR #190)
- tyrosol (s_4245) <-> tyrosol (s_4249) in the cytoplasm. tyrosol transport, cytosol, no gene assigned. added for FA ester pathways (PR #190)
- tyrosyl acetate (s_4254) -> tyrosyl acetate (s_4255) in the cytoplasm. tyrosyl acetate transport, no gene assigned. added for FA ester pathways (PR #190)
- methionyl acetate (s_4256) -> methionyl acetate (s_4257) in the cytoplasm. methionyl acetate transport, no gene assigned. added for FA ester pathways (PR #190)
- propyl acetate (s_4258) -> propyl acetate (s_4259) in the cytoplasm. propyl acetate transport, no gene assigned. added for FA ester pathways (PR #190)
- ethyl (2S)-lactate (s_4271) <-> ethyl (2S)-lactate (s_4270) in the cytoplasm. ethyl-(2S)-lactate transport, no gene assigned. Volatile esters and polyphosphate curation (PR #337)
- ethyl (2R)-lactate (s_4273) <-> ethyl (2R)-lactate (s_4272) in the cytoplasm. ethyl-(2R)-lactate transport, no gene assigned. Volatile esters and polyphosphate curation (PR #337)
- diethyl succinate (s_4274) <-> diethyl succinate (s_4275) in the cytoplasm. diethyl-succinate transport, no gene assigned. Volatile esters and polyphosphate curation (PR #337)
- monoethyl succinate (s_4276) <-> monoethyl succinate (s_4277) in the cytoplasm. monoethyl-succinate transport, no gene assigned. Volatile esters and polyphosphate curation (PR #337)
- ethyl benzoate (s_4278) <-> ethyl benzoate (s_4279) in the cytoplasm. ethyl-benzoate transport, no gene assigned. Volatile esters and polyphosphate curation (PR #337)
- ethyl pyruvate (s_4280) <-> ethyl pyruvate (s_4281) in the cytoplasm. ethyl-pyruvate transport, no gene assigned. Volatile esters and polyphosphate curation (PR #337)
- benzyl acetate (s_4288) <-> benzyl acetate (s_4289) in the cytoplasm. benzyl-acetate transport, no gene assigned. Volatile esters and polyphosphate curation (PR #337)
- ethyl isobutyrate (s_4286) <-> ethyl isobutyrate (s_4287) in the cytoplasm. ethyl-isobutyrate transport, no gene assigned. Volatile esters and polyphosphate curation (PR #337)
- ethyl 2-methylbutyrate (s_4283) <-> ethyl 2-methylbutyrate (s_4284) in the cytoplasm. ethyl-2-methylbutyrate transport, no gene assigned. Volatile esters and polyphosphate curation (PR #337)

Genes: PMP1, PMP2, PMA1, PMA2, YND1, FCY2, FCY21, FCY22, ATO3, MEP1, MEP2, MEP3, TPN1, HXT15, MPH2, HXT7, HXT6, HXT3, STL1, HXT13, HXT10, HXT4, HXT1, HXT5, HXT8, HXT9, HXT16, MPH3, GAL2, HXT2, HXT17, HXT11, CIN10, GUP1, GUP2, AGP1, GAP1, TAT2, PUT4, DIP5, ITR1, ITR2, FET4, FET3, BAP2, TAT1, BAP3, GNP1, HIP1, LYP1, PHO89, PHO87, PHO90, PHO84, PHO91, NHX1, TRK1, TPO1, TPO4, NHA1, AGP2, DUR3, SAM3, TPO2, TPO3, SUL1, SUL2, AQY2, AQY1, FAT1, DAL5, PTR2, SMF1, BOR1, ALR1, ZRT1, ZRT2

Subsystem: Transport [c, e]